Fatty acid biosynthesis in Fusobacterium periodonticum
Subsystem of 860.19 (emmamglass/PATHGENN), a genome-scale metabolic model of Fusobacterium periodonticum. It holds 33 reactions and 12 genes.
The model file names no subsystems; reactions are grouped by the subsystem or pathway that their identifiers have in BiGG, VMH, KEGG or MetaCyc, so a group may be only a fragment of its pathway.
Identifiers like fpei:C4N17_03355 are KEGG genes, often of other species, which seem to stand in for this genome's matching genes.

- ATP + Palmitate + CoA → AMP + Palmitoyl-CoA + PPi + H+ in the cytosol. Acyl-Coenzyme A Ligase (EC 6.2.1.3), encoded by fpei:C4N17_03355 or eyy:EGYY_03190 or fpei:C4N17_02800.
- H2CO3 + ATP + Acetyl-CoA → ADP + Phosphate + Malonyl-CoA + H+ in the cytosol. ACCOACr (EC 6.4.1.2), encoded by fpei:C4N17_02255 or fpei:C4N17_02250.
- H+ + Malonyl-CoA + ACP ⇌ Malonyl-acyl-carrierprotein- + CoA in the cytosol. FabD (EC 2.3.1.39, 2.3.1.85, 2.3.1.86), encoded by fpei:C4N17_02390.
- Butyryl-ACP + Malonyl-acyl-carrierprotein- ⇌ CO2 + 3-Oxohexanoyl-[acp] + ACP in the cytosol. 3-oxo-hexanoyl-[acyl-carrier protein] synthase (EC 2.3.1.179, 2.3.1.180, 2.3.1.41), encoded by fpei:C4N17_02380.
- D-3-Hydroxyhexanoyl-[acp] + NADP ⇌ 3-Oxohexanoyl-[acp] + NADPH in the cytosol. 3-Hydroxyhexanoyl-[Acyl-Carrier Protein] Reductase (EC 1.1.1.100, 2.3.1.85, 2.3.1.86), encoded by fpei:C4N17_02330 or asac:ATHSA_1478 or tvu:AB849_003130.
- Myristoyl-ACP + Malonyl-acyl-carrierprotein- ⇌ CO2 + 3-oxohexadecanoyl-acp + ACP in the cytosol. 3-oxoacyl-[acyl-carrier-protein] synthase (EC 2.3.1.179, 2.3.1.180, 2.3.1.41), encoded by fpei:C4N17_02380.
- R-3-hydroxypalmitoyl-acyl-carrierprotein- + NADP + 2 H+ ⇌ 3-oxohexadecanoyl-acp + NADPH in the cytosol. (3R)-3-Hydroxypalmitoyl-[acyl-carrier-protein]:NADP+ oxidoreductase (EC 1.1.1.100, 2.3.1.85, 2.3.1.86), encoded by fpei:C4N17_02330 or asac:ATHSA_1478 or tvu:AB849_003130.
- Octanoyl-ACP + Malonyl-acyl-carrierprotein- ⇌ CO2 + 3-oxodecanoyl-acp + ACP in the cytosol. 3-oxo-decanoyl-[acyl-carrier protein] synthase (EC 2.3.1.179, 2.3.1.180, 2.3.1.41), encoded by fpei:C4N17_02380.
- (R)-3-Hydroxydecanoyl-[acyl-carrier protein] + NADP ⇌ 3-oxodecanoyl-acp + NADPH + H+ in the cytosol. (3R)-3-Hydroxydecanoyl-[acyl-carrier-protein]:NADP+ oxidoreductase (EC 1.1.1.100, 2.3.1.85, 2.3.1.86), encoded by fpei:C4N17_02330 or asac:ATHSA_1478 or tvu:AB849_003130.
- Dodecanoyl-ACP + Malonyl-acyl-carrierprotein- ⇌ CO2 + 3-oxotetradecanoyl-acp + ACP in the cytosol. Beta-Ketoacyl-Acp Synthetase (EC 2.3.1.179, 2.3.1.180, 2.3.1.41), encoded by fpei:C4N17_02380.
- NADP + HMA ⇌ 3-oxotetradecanoyl-acp + NADPH in the cytosol. 3-Oxo-Meristoyl-[Acyl-Carrier Protein] Reductase (EC 1.1.1.100, 2.3.1.85, 2.3.1.86), encoded by fpei:C4N17_02330 or asac:ATHSA_1478 or tvu:AB849_003130.
- H+ + Hexanoyl-ACP + Malonyl-acyl-carrierprotein- ⇌ CO2 + 3-oxooctanoyl-acp + ACP in the cytosol. 3-oxo-octanoyl-[acyl-carrier protein] synthase (EC 2.3.1.179, 2.3.1.180, 2.3.1.41), encoded by fpei:C4N17_02380.
- (R)-3-Hydroxyoctanoyl-[acyl-carrier protein] + NADP ⇌ 3-oxooctanoyl-acp + NADPH + H+ in the cytosol. (3R)-3-Hydroxyoctanoyl-[acyl-carrier-protein]:NADP+ oxidoreductase (EC 1.1.1.100, 2.3.1.85, 2.3.1.86), encoded by fpei:C4N17_02330 or asac:ATHSA_1478 or tvu:AB849_003130.
- Acetyl-ACP + Malonyl-acyl-carrierprotein- ⇌ CO2 + Acetoacetyl-ACP + ACP in the cytosol. Acetoacetyl-[Acyl-Carrier Protein] Synthase (EC 2.3.1.179, 2.3.1.180, 2.3.1.41), encoded by fpei:C4N17_02380.
- (R)-3-Hydroxybutanoyl-[acyl-carrier protein] + NADP ⇌ Acetoacetyl-ACP + NADPH in the cytosol. (3R)-3-Hydroxybutanoyl-[acyl-carrier protein]:NADP+ oxidoreductase (EC 1.1.1.100, 2.3.1.85, 2.3.1.86), encoded by fpei:C4N17_02330 or asac:ATHSA_1478 or tvu:AB849_003130.
- Decanoyl-ACP + Malonyl-acyl-carrierprotein- ⇌ CO2 + 3-oxododecanoyl-acp + ACP in the cytosol. 3-oxo-dodecanoyl-[acyl-carrier protein] synthase (EC 2.3.1.179, 2.3.1.180, 2.3.1.41), encoded by fpei:C4N17_02380.
- D-3-Hydroxydodecanoyl-[acp] + NADP ⇌ 3-oxododecanoyl-acp + NADPH in the cytosol. 3-Oxo-Dodecanoyl-[Acyl-Carrier Protein] Reductase (EC 1.1.1.100, 2.3.1.85, 2.3.1.86), encoded by fpei:C4N17_02330 or asac:ATHSA_1478 or tvu:AB849_003130.
- H+ + hexadecanoyl-acp + Malonyl-acyl-carrierprotein- ⇌ 3-Oxostearoyl-[acp] + CO2 + ACP in the cytosol. 3-Oxoacyl-[Acyl-Carrier-Protein] Synthase Homolog (EC 2.3.1.-, 2.3.1.179, 2.3.1.41), encoded by fpei:C4N17_02380.
- Acetyl-CoA + ACP → CoA + Acetyl-ACP in the cytosol. acetyl-CoA:[acyl-carrier-protein] S-acetyltransferase (EC 2.3.1.179, 2.3.1.180, 2.3.1.38), no gene assigned.
- Butyryl-ACP + NAD ⇌ But-2-enoyl-[acyl-carrier protein] + NADH + 2 H+ in the cytosol. 2enoyl-acp reductase (c4:0) (EC 1.3.1.9, 2.3.1.86), encoded by fpei:C4N17_00555.
- (R)-3-Hydroxybutanoyl-[acyl-carrier protein] ⇌ H2O + But-2-enoyl-[acyl-carrier protein] in the cytosol. Crotonoyl-[Acyl-Carrier-Protein] Hydratase (EC 4.2.1.58), encoded by fpei:C4N17_06455.
- Myristoyl-ACP + NAD ⇌ (2E)-Tetradecenoyl-[acp] + NADH + 2 H+ in the cytosol. C-acyltransferase(decarboxylating, oxoacyl- and enoyl-reducing) (EC 1.3.1.9, 2.3.1.86), encoded by fpei:C4N17_00555.
- HMA ⇌ H2O + (2E)-Tetradecenoyl-[acp] in the cytosol. Fatty-Acid Synthase (EC 2.3.1.85, 2.3.1.86, 4.2.1.59), encoded by fpei:C4N17_06455.
- Dodecanoyl-ACP + NAD ⇌ (2E)-Dodecenoyl-[acp] + NADH + 2 H+ in the cytosol. Trans Dodec-2-Enoyl-[Acp] Reductase (EC 1.3.1.9, 2.3.1.86), encoded by fpei:C4N17_00555.
- D-3-Hydroxydodecanoyl-[acp] ⇌ H2O + (2E)-Dodecenoyl-[acp] in the cytosol. Fatty-Acid Synthase (EC 2.3.1.85, 2.3.1.86, 4.2.1.58), encoded by fpei:C4N17_06455.
- hexadecanoyl-acp + NAD ⇌ (2E)-Hexadecenoyl-[acp] + NADH + H+ in the cytosol. 2enoyl-acp reductase (c16:0) (EC 1.3.1.9, 2.3.1.86), encoded by fpei:C4N17_00555.
- 2 H+ + R-3-hydroxypalmitoyl-acyl-carrierprotein- ⇌ H2O + (2E)-Hexadecenoyl-[acp] in the cytosol. Fatty-Acid Synthase (EC 2.3.1.85, 2.3.1.86, 4.2.1.61), encoded by fpei:C4N17_06455.
- Octanoyl-ACP + NAD ⇌ (2E)-Octenoyl-[acp] + NADH + H+ in the cytosol. Trans Oct-2-Enoyl-[Acp] Reductase (EC 1.3.1.9, 2.3.1.86), encoded by fpei:C4N17_00555.
- (R)-3-Hydroxyoctanoyl-[acyl-carrier protein] ⇌ H2O + (2E)-Octenoyl-[acp] in the cytosol. Fatty-Acid Synthase (EC 2.3.1.85, 2.3.1.86, 4.2.1.58), encoded by fpei:C4N17_06455.
- Decanoyl-ACP + NAD ⇌ (2E)-Decenoyl-[acp] + NADH + 2 H+ in the cytosol. 2enoyl-acp reductase (c10:0) (EC 1.3.1.9, 2.3.1.86), encoded by fpei:C4N17_00555.
- (R)-3-Hydroxydecanoyl-[acyl-carrier protein] ⇌ H2O + H+ + (2E)-Decenoyl-[acp] in the cytosol. Fatty-Acid Synthase (EC 2.3.1.85, 2.3.1.86, 4.2.1.58), encoded by fpei:C4N17_06455.
- Hexanoyl-ACP + NAD ⇌ (2E)-Hexenoyl-[acp] + NADH + H+ in the cytosol. Trans Hex-2-Enoyl-[Acp]-Reductase (EC 1.3.1.9, 2.3.1.86), encoded by fpei:C4N17_00555.
- D-3-Hydroxyhexanoyl-[acp] ⇌ H2O + (2E)-Hexenoyl-[acp] in the cytosol. Fatty-Acid Synthase (EC 2.3.1.85, 2.3.1.86, 4.2.1.58), encoded by fpei:C4N17_06455.

Genes: fpei:C4N17_03355, eyy:EGYY_03190, fpei:C4N17_02800, fpei:C4N17_02255, fpei:C4N17_02250, fpei:C4N17_02330, asac:ATHSA_1478, tvu:AB849_003130, fpei:C4N17_00555, fpei:C4N17_02390, fpei:C4N17_06455, fpei:C4N17_02380